AGORA2 Salmonella enterica subsp enterica serovar Enteritidis str CDC 2010K 0968: Histidine metabolism
Organism: Salmonella enterica subsp enterica serovar Enteritidis str CDC 2010K 0968
17 reactions and 15 genes.

1. ATP phosphoribosyltransferase (ATPPRT), EC 2.4.2.17
   ATP + 5-Phospho-alpha-D-ribose 1-diphosphate -> Diphosphate + 1-(5-Phosphoribosyl)-ATP  (cytosol)
   Genes: 886715.3.1848_1.peg

2. phosphoribosyl-ATP pyrophosphatase (PRATPP), EC 3.6.1.31
   Water + 1-(5-Phosphoribosyl)-ATP -> proton + Diphosphate + 1-(5-Phosphoribosyl)-AMP  (cytosol)
   Genes: 886715.3.1841_5_4.peg

3. phosphoribosyl-AMP cyclohydrolase (PRAMPC), EC 3.5.4.19
   Water + 1-(5-Phosphoribosyl)-AMP -> 1-(5-Phosphoribosyl)-5-[(5-phosphoribosylamino)methylideneamino]imidazole-4-carboxamide  (cytosol)
   Genes: 886715.3.1841_5_4.peg

4. 1-(5-phosphoribosyl)-5-[(5-phosphoribosylamino)methylideneamino)imidazole-4-carboxamide isomerase (PRMICI), EC 5.3.1.16
   1-(5-Phosphoribosyl)-5-[(5-phosphoribosylamino)methylideneamino]imidazole-4-carboxamide <-> 5-[(5-phospho-1-deoxyribulos-1-ylamino)methylideneamino]-1-(5-phosphoribosyl)imidazole-4-carboxamide  (cytosol)
   Genes: 886715.3.1843_6.peg

5. Imidazole-glycerol-3-phosphate synthase (IG3PS), EC 2.4.2.-
   L-glutamine + 5-[(5-phospho-1-deoxyribulos-1-ylamino)methylideneamino]-1-(5-phosphoribosyl)imidazole-4-carboxamide -> 5-Amino-1-(5-Phospho-D-ribosyl)imidazole-4-carboxamide + D-erythro-1-(Imidazol-4-yl)glycerol 3-phosphate + L-glutamate + proton  (cytosol)
   Genes: 886715.3.1844_7.peg

6. imidazoleglycerol-phosphate dehydratase (IGPDH), EC 4.2.1.19
   D-erythro-1-(Imidazol-4-yl)glycerol 3-phosphate -> Water + 3-(Imidazol-4-yl)-2-oxopropyl phosphate  (cytosol)
   Genes: 886715.3.1845_11_8.peg

7. Histidinol-phosphate aminotransferase (EC 2.6.1.9) (HSTPTr)
   2-Oxoglutarate + L-Histidinol phosphate <-> L-glutamate + 3-(Imidazol-4-yl)-2-oxopropyl phosphate  (cytosol)
   Genes: 886715.3.1846_9.peg

8. histidinol-phosphatase (HISTP), EC 3.1.3.15
   Water + L-Histidinol phosphate -> L-Histidinol + hydrogenphosphate  (cytosol)
   Genes: 886715.3.1845_11_8.peg

9. histidinol dehydrogenase (HISTD), EC 1.1.1.23
   Water + L-Histidinol + 2 Nicotinamide adenine dinucleotide -> 3 proton + L-histidine + 2 Nicotinamide adenine dinucleotide - reduced  (cytosol)
   Genes: 886715.3.1847_15.peg

10. Histidase (HISD), EC 4.3.1.3
   L-histidine -> Ammonium + Urocanate  (cytosol)
   Genes: SEEE0968_RS16795

11. Urocanase (URCN), EC 4.2.1.49
   Water + Urocanate -> 4-Imidazolone-5-propanoate  (cytosol)
   Genes: SEEE0968_RS16800

12. Imidazolonepropionase (IZPN), EC 3.5.2.7
   4-Imidazolone-5-propanoate + Water -> N-Formimidoyl-L-glutamate + proton  (cytosol)
   Genes: SEEE0968_RS16815

13. formimidoylglutamase (FGLU), EC 3.5.3.8
   N-Formimidoyl-L-glutamate + Water + proton -> Formamide + L-glutamate  (cytosol)
   Genes: SEEE0968_RS16810

14. L-histidinol:NAD+ oxidoreductase (HISTDOX)
   L-Histidinol + Nicotinamide adenine dinucleotide <-> proton + L-Histidinal + Nicotinamide adenine dinucleotide - reduced  (cytosol)
   Genes: SEEE0968_RS10105

15. L-histidinal:NAD+ oxidoreductase (HISTLOX)
   Water + L-Histidinal + Nicotinamide adenine dinucleotide -> 2 proton + L-histidine + Nicotinamide adenine dinucleotide - reduced  (cytosol)
   Genes: SEEE0968_RS10105

16. Imidazole Acetaldeyde Dehydrogenase (IMACTD), EC 1.2.1.3
   Water + imidazole-4-acetaldehyde + Nicotinamide adenine dinucleotide -> 2 proton + imidazol-4-ylacetate + Nicotinamide adenine dinucleotide - reduced  (cytosol)
   Genes: SEEE0968_RS05195

17. iad[c] amidohydrolase (INHINDH), EC 3.5.1.4
   Water + Indole-3-acetamide -> indole-3-acetate + Ammonium  (cytosol)
   Genes: SEEE0968_RS17550 or SEEE0968_RS19120

Genes: 886715.3.1848_1.peg, SEEE0968_RS16810, SEEE0968_RS16795, 886715.3.1847_15.peg, SEEE0968_RS10105, 886715.3.1845_11_8.peg, 886715.3.1846_9.peg, 886715.3.1844_7.peg, SEEE0968_RS05195, SEEE0968_RS17550, SEEE0968_RS19120, SEEE0968_RS16815, 886715.3.1841_5_4.peg, 886715.3.1843_6.peg, SEEE0968_RS16800